One subsystem of . (ModelSEED/MicrobiomeNotebooks), a genome-scale metabolic model of an organism or community that the file does not name: 7 reactions and 10 genes.
The model file names no subsystems; reactions are grouped by the subsystem or pathway that their identifiers have in BiGG, VMH, KEGG or MetaCyc, so a group may be only a fragment of its pathway.

1. rxn03397_c0, EC 2.1.1.201
   S-Adenosyl-L-methionine + 2-Octaprenyl-6-methoxy-1,4-benzoquinone → S-Adenosyl-homocysteine + H+ + 2-Octaprenyl-3-methyl-6-methoxy-1,4-benzoquinone  (cytosol)
   Genes: OHCFJE_13590

2. L-Tyrosine:2-oxoglutarate aminotransferase, EC 2.6.1.1, 2.6.1.5, 2.6.1.57
   2-Oxoglutarate + L-Tyrosine ⇌ L-Glutamate + p-hydroxyphenylpyruvate  (cytosol)
   Genes: OHCFJE_01495 or OHCFJE_11425 or OHCFJE_20680 or OHCFJE_11425 or OHCFJE_12770

3. Chorismate hydroxymutase, EC 5.4.4.2, 5.4.99.6
   Chorismate ⇌ Isochorismate  (cytosol)
   Genes: OHCFJE_13125 or OHCFJE_13125

4. 2-succinyl-5-enolpyruvyl-6-hydroxy-3-cyclohexene-1-carboxylate synthase, EC 2.2.1.9
   2-Oxoglutarate + H+ + Isochorismate → CO2 + 2-Succinyl-5-enolpyruvyl-6-hydroxy-3-cyclohexene-1-carboxylate  (cytosol)
   Genes: OHCFJE_13120

5. (1R,6R)-6-hydroxy-2-succinylcyclohexa-2,4-diene-1-carboxylate hydrolyase (2-succinylbenzoate-forming), EC 4.2.1.113
   SHCHC → H2O + Succinylbenzoate  (cytosol)
   Genes: OHCFJE_13105

6. O-Succinylbenzoate:CoA ligase (AMP-forming), EC 6.2.1.26
   ATP + CoA + Succinylbenzoate → PPi + AMP + H+ + Succinylbenzoyl-CoA  (cytosol)
   Genes: OHCFJE_13100

7. 4-(2-carboxyphenyl)-4-oxobutanoyl-CoA dehydratase (cyclizing), EC 4.1.3.36
   H+ + Succinylbenzoyl-CoA → H2O + 1,4-Dihydroxy-2-naphthoyl-CoA  (cytosol)
   Genes: OHCFJE_13115

Subsystem: Ubiquinone and other terpenoid-quinone biosynthesis